# alpha-Linolenic acid metabolism - Citrobacter sp. XT1-2-2
KEGG pathway cix00592
Organism: Citrobacter sp. XT1-2-2 (Prokaryotes > Bacteria > Enterobacteria > Citrobacter)
Derived from the reference map by orthology, which does not show that the pathway is active here.
Only part of this genome's gene assignments is listed here.
Class: Metabolism > Lipid metabolism

[Reactions]
* 3-Oxo-OPC8-CoA => OPC6-CoA. OPC6-CoA + Acetyl-CoA <=> CoA + 3-Oxo-OPC8-CoA (R07891, EC 2.3.1.16). Catalysed by acetyl-CoA acyltransferase: fadI (M4I31_07355), fadA (M4I31_23375).
* 3-Oxo-OPC6-CoA => OPC4-CoA. OPC4-CoA + Acetyl-CoA <=> CoA + 3-Oxo-OPC6-CoA (R07895, EC 2.3.1.16). Catalysed by acetyl-CoA acyltransferase: fadI, fadA.
* 3-Oxo-OPC4-CoA => (+)-7-Isojasmonic acid CoA. (+)-7-Isojasmonic acid CoA + Acetyl-CoA <=> CoA + 3-Oxo-OPC4-CoA (R07899, EC 2.3.1.16). Catalysed by acetyl-CoA acyltransferase: fadI, fadA.
* Phosphatidylcholine => (9Z,12Z,15Z)-Octadecatrienoic acid. Phosphatidylcholine + H2O <=> 1-Acyl-sn-glycero-3-phosphocholine + (9Z,12Z,15Z)-Octadecatrienoic acid (R07859, EC 3.1.1.4). Catalysed by phospholipase A1/A2: pldA (M4I31_23495).
* Phosphatidylcholine => (9Z,12Z,15Z)-Octadecatrienoic acid. Phosphatidylcholine + H2O <=> 2-Acyl-sn-glycero-3-phosphocholine + (9Z,12Z,15Z)-Octadecatrienoic acid (R07860, EC 3.1.1.32). Catalysed by phospholipase A1/A2: pldA.
